One carbon pool by folate in Francisella tularensis subsp. novicida PA10-7858
Subsystem of 1386968.3 (emmamglass/Bacterial_Pathogens_GENRE_Database), a genome-scale metabolic model of Francisella tularensis subsp. novicida PA10-7858. It holds 12 reactions and 11 genes.
The model file names no subsystems; reactions are grouped by the subsystem or pathway that their identifiers have in BiGG, VMH, KEGG or MetaCyc, so a group may be only a fragment of its pathway.
Identifiers like ftd:AS84_1737 are KEGG genes, often of other species, which seem to stand in for this genome's matching genes.

1. 10-Formyltetrahydrofolate:L-methionyl-tRNA N-formyltransferase (rxn30128_c), EC 2.1.2.9
   L-Methionyl-tRNA + 10-Formyltetrahydrofolate <-> N-Formylmethionyl-tRNA + H+ + Tetrahydrofolate  (cytosol)
   Genes: ftd:AS84_1737 or ean:Eab7_1776 or bbgw:UT28_C0001G0808

2. N2-Formyl-N1-(5-phospho-D-ribosyl)glycinamide formyltransferase (rxn35343_c), EC 2.1.2.2
   N-Formyl-GAR + 2 H+ + Tetrahydrofolate <-> 5-10-Methenyltetrahydrofolate + GAR + H2O  (cytosol)
   Genes: fcf:FNFX1_1781 or ftu:FTT_0895

3. Methenyltetrahydrofolate Cyclohydrolase (rxn35246_c), EC 3.5.4.9
   H+ + 10-Formyltetrahydrofolate <-> H2O + 5-10-Methenyltetrahydrofolate  (cytosol)
   Genes: fna:OOM_0403 or ftn:FTN_0417

4. Methylenetetrahydrofolate Dehydrogenase (Nadp+) (rxn32777_c), EC 1.5.1.5
   NADPH + 5-10-Methenyltetrahydrofolate <-> NADP + 5-10-Methylenetetrahydrofolate  (cytosol)
   Genes: fna:OOM_0403 or ftn:FTN_0417

5. 5,6,7,8-Tetrahydrofolate:Nadp+ Oxidoreductase (rxn12649_c), EC 1.5.1.3
   Folate + 2 NADPH + 2 H+ <-> 2 NADP + Tetrahydrofolate  (cytosol)
   Genes: ftd:AS84_483 or this:HZT40_08735

6. 5,6,7,8-tetrahydrofolate:NADP+ oxidoreductase (rxn30104_c), EC 1.5.1.3
   NADP + Tetrahydrofolate <-> NADPH + H+ + Dihydrofolate  (cytosol)
   Genes: ftd:AS84_483 or this:HZT40_08735

7. Dihydrofolate:NAD+ oxidoreductase (rxn01601_c), EC 1.5.1.3
   Dihydrofolate + NAD <-> NADH + H+ + Folate  (cytosol)
   Genes: ftd:AS84_483 or this:HZT40_08735

8. 5,6,7,8-Tetrahydrofolate:NAD+ oxidoreductase (rxn14120_c), EC 1.5.1.3
   2 NAD + Tetrahydrofolate <-> 2 NADH + 2 H+ + Folate  (cytosol)
   Genes: ftd:AS84_483 or this:HZT40_08735

9. Dihydrofolate:NADP+ oxidoreductase (rxn01602_c), EC 1.5.1.3
   NADP + Dihydrofolate <-> NADPH + H+ + Folate  (cytosol)
   Genes: ftd:AS84_483 or this:HZT40_08735

10. 5,6,7,8-Tetrahydrofolate:NAD+ oxidoreductase (rxn32434_c), EC 1.5.1.3
   NADH + H+ + Dihydrofolate <-> NAD + Tetrahydrofolate  (cytosol)
   Genes: ftd:AS84_483 or this:HZT40_08735

11. 5-Formyltetrahydrofolate Cyclo-Ligase (rxn32228_c), EC 6.3.3.2
   ATP + 5-Formyltetrahydrofolate -> ADP + Phosphate + 5-10-Methenyltetrahydrofolate  (cytosol)
   Genes: fcf:FNFX1_1281

12. RXN-6321 (rxn24149_c), EC 2.1.2.10
   H+ + 5-Formyltetrahydrofolate -> H2O + 5-10-Methenyltetrahydrofolate  (cytosol)
   Genes: ftd:AS84_179